Pyrimidine catabolism in Bifidobacterium longum subsp longum F8
Subsystem of AGORA2 Bifidobacterium longum subsp longum F8, a genome-scale metabolic model of Bifidobacterium longum subsp longum F8, version 2.01. It holds 14 reactions and 15 genes.

1. Cytosine Deaminase (CSND), EC 3.5.4.1
   cytosine + H2O + H+ => Ammonium + uracil  (cytosol)
   Genes: WP_007053197.1 or WP_007051223.1 or BIL_RS00730

2. NAD dependent dihydoorotic acid dehydrogenase (DHORDnad)
   (S)-dihydroorotate + NAD+ => H+ + NADH + Orotate  (cytosol)
   Genes: 722911.3.356_11.peg or 722911.3.357_10.peg

3. DUTP Diphosphatase (DUTPDP), EC 3.6.1.-, 3.6.1.23, 3.6.1.9
   dUTP + H2O => dUMP + H+ + Diphosphate  (cytosol)
   Genes: (WP_007055963.1 or BIL_RS03945) or (WP_007052850.1 or BIL_RS04600)

4. 5-Nucleotidase (dUMP) (NTD1), EC 3.1.3.5, 3.1.3.89
   dUMP + H2O => Deoxyuridine + phosphate  (cytosol)
   Genes: WP_032684344.1 or BIL_RS00650 or BIL_RS00710

5. 5-Methylcytosine aminohydrolase (MCSNAH1r), EC 3.5.4.1
   5-Methylcytosine + H2O + H+ => Ammonium + Thymine  (cytosol)
   Genes: WP_007051223.1 or BIL_RS00730 or WP_007053197.1

6. 5, 6-Dihydrothymine:NAD+ Oxidoreductase (r0330), EC 1.3.1.1
   H+ + NADH + Thymine => 5,6-dihydrothymine + NAD+  (cytosol)
   Genes: WP_007056783.1

7. 5-Nucleotidase (dCMP) (NTD3), EC 3.1.3.5, 3.1.3.89
   dCMP + H2O => Deoxycytidine + phosphate  (cytosol)
   Genes: BIL_RS00650 or WP_032684344.1 or BIL_RS00710

8. Deoxycytidine Deaminase (DCYTD), EC 3.5.4.5
   Deoxycytidine + H2O + H+ => Deoxyuridine + Ammonium  (cytosol)
   Genes: BIL_RS06020

9. 5-Nucleotidase (CMP) (NTD4), EC 3.1.3.5, 3.1.3.91
   CMP + H2O => Cytidine + phosphate  (cytosol)
   Genes: BIL_RS00650 or WP_032684344.1 or BIL_RS00710

10. Cytidine Deaminase (CYTD), EC 3.5.4.5
   Cytidine + H2O + H+ => Ammonium + Uridine  (cytosol)
   Genes: BIL_RS06020

11. 5-Nucleotidase (dTMP) (NTD5), EC 3.1.3.35, 3.1.3.5, 3.1.3.89
   dTMP + H2O => phosphate + Thymidine  (cytosol)
   Genes: BIL_RS00710 or BIL_RS00650 or WP_032684344.1

12. P1,P4-Bis(5-nucleosyl)-tetraphosphate nucleotidohydrolase (UP4GH), EC 3.6.1.17
   H2O + P1,P4-Bis(5-uridyl) tetraphosphate; UppppU <=> 2 H+ + UMP + UTP  (cytosol)
   Genes: BIL_RS05280

13. 5-Nucleotidase (UMP) (NTD2), EC 3.1.3.5
   H2O + UMP => phosphate + Uridine  (cytosol)
   Genes: BIL_RS00710 or WP_032684344.1 or BIL_RS00650

14. 5, 6-Dihydrouracil:NAD+ Oxidoreductase (r0236), EC 1.3.1.1
   5,6-dihydrouracil + NAD+ => H+ + NADH + uracil  (cytosol)
   Genes: WP_007056783.1